Glycerophospholipid metabolism in Blautia nov ERR2221410 (part 2 of 2)
Subsystem of AGORA2 Blautia nov ERR2221410, a genome-scale metabolic model of Blautia nov ERR2221410, version 2.01. It holds 139 reactions and 21 genes.

72. anteisoheptadecanoyl-Phosphatidylglycerophosphate phosphohydrolase (PGPPAI17), EC 3.1.3.27
   H2O + Phosphatidylglycerophosphate (14-methyl-hexadecanoyl, anteiso-C17) => Phosphatidylglycerol (14-methyl-hexadecanoyl, anteiso-C17) + phosphate  (cytosol)
   MetaNetX MNXR28723

73. anteisoheptadecanoyl-CDPdiacylglycerol-serine O-phosphatidyltransferase (PSSAAI17), EC 2.7.8.8
   CDP-1,2-dianteisoheptadecanoylglycerol (14-methyl-hexadecanoyl, anteiso-C17) + L-serine => CMP + H+ + Phosphatidylserine (14-methyl-hexadecanoyl, anteiso-C17)  (cytosol)
   MetaNetX MNXR28684

74. anteisoheptadecanoyl-phosphatidylserine decarboxylase (PSDAI17), EC 4.1.1.65
   H+ + Phosphatidylserine (14-methyl-hexadecanoyl, anteiso-C17) => CO2 + Phosphatidylethanolamine (14-methyl-hexadecanoyl, anteiso-C17)  (cytosol)
   MetaNetX MNXR28690

75. isotetradecanoyl-glycerol-3-phosphate O-acyltransferase (G3PATI14), EC 2.3.1.15
   Glycerol 3-phosphate + H+ + fa1coa,Iso-C14:0 CoA Isotetradecanoyl-CoA => 1-isotetradecanoyl-sn-glycerol 3-phosphate (12-methyl-tridecanoyl, iso-C14) + CoA  (cytosol)
   Genes: (ERR2221410.contigs.RAST.CDS.1901 or ERR2221410.contigs.RAST.CDS.148) and ERR2221410.contigs.RAST.CDS.2760
   MetaNetX MNXR28664

76. isotetradecanoyl-1-acylglycerol-3-phosphate O-acyltransferase (ACOAAGPATI14), EC 2.3.1.51
   1-isotetradecanoyl-sn-glycerol 3-phosphate (12-methyl-tridecanoyl, iso-C14) + fa1coa,Iso-C14:0 CoA Isotetradecanoyl-CoA => CoA + H+ + 1,2-diisotetradecanoyl-sn-glycerol 3-phosphate (12-methyl-tridecanoyl, iso-C14)  (cytosol)
   Genes: ERR2221410.contigs.RAST.CDS.901 or ERR2221410.contigs.RAST.CDS.2384
   MetaNetX MNXR28673

77. isotetradecanoyl-phosphatidate cytidylyltransferase (DASYNI14), EC 2.7.7.41
   CTP + H+ + 1,2-diisotetradecanoyl-sn-glycerol 3-phosphate (12-methyl-tridecanoyl, iso-C14) => CDP-1,2-diisotetradecanoylglycerol (12-methyl-tridecanoyl, iso-C14) + Diphosphate  (cytosol)
   Genes: ERR2221410.contigs.RAST.CDS.1822
   MetaNetX MNXR80503

78. isotetradecanoyl-CDPdiacylglycerolsn-glycerol-3-phosphate 3-phosphatidyltransferase (PGSAI14), EC 2.7.8.5
   CDP-1,2-diisotetradecanoylglycerol (12-methyl-tridecanoyl, iso-C14) + Glycerol 3-phosphate => CMP + H+ + Phosphatidylglycerophosphate (12-methyltridecanoyl, iso-C14)  (cytosol)
   Genes: ERR2221410.contigs.RAST.CDS.2570 or ERR2221410.contigs.RAST.CDS.1802
   MetaNetX MNXR28718

79. isopentadecanoyl-glycerol-3-phosphate O-acyltransferase (G3PATI15), EC 2.3.1.15
   Glycerol 3-phosphate + H+ + fa3coa,Iso-C15:0 CoA Isopentadecanoyl-CoA => 1-isopentadecanoyl-sn-glycerol 3-phosphate (13-methyl-tetradecanoyl, iso-C15) + CoA  (cytosol)
   Genes: ERR2221410.contigs.RAST.CDS.2760 and (ERR2221410.contigs.RAST.CDS.148 or ERR2221410.contigs.RAST.CDS.1901)
   MetaNetX MNXR28665

80. isopentadecanoyl-1-acylglycerol-3-phosphate O-acyltransferase (ACOAAGPATI15), EC 2.3.1.51
   1-isopentadecanoyl-sn-glycerol 3-phosphate (13-methyl-tetradecanoyl, iso-C15) + fa3coa,Iso-C15:0 CoA Isopentadecanoyl-CoA => CoA + H+ + 1,2-diisopentadecanoyl-sn-glycerol 3-phosphate (13-methyl-tetradecanoyl, iso-C15)  (cytosol)
   Genes: ERR2221410.contigs.RAST.CDS.2384 or ERR2221410.contigs.RAST.CDS.901
   MetaNetX MNXR28674

81. isopentadecanoyl-phosphatidate cytidylyltransferase (DASYNI15), EC 2.7.7.41
   CTP + H+ + 1,2-diisopentadecanoyl-sn-glycerol 3-phosphate (13-methyl-tetradecanoyl, iso-C15) => CDP-1,2-diisopentadecanoylglycerol (13-methyl-tetradecanoyl, iso-C15) + Diphosphate  (cytosol)
   Genes: ERR2221410.contigs.RAST.CDS.1822
   MetaNetX MNXR80504

82. isopentadecanoyl-CDPdiacylglycerolsn-glycerol-3-phosphate 3-phosphatidyltransferase (PGSAI15), EC 2.7.8.5
   CDP-1,2-diisopentadecanoylglycerol (13-methyl-tetradecanoyl, iso-C15) + Glycerol 3-phosphate => CMP + H+ + Phosphatidylglycerophosphate (13-methyltetradecanoyl, iso-C15)  (cytosol)
   Genes: ERR2221410.contigs.RAST.CDS.1802 or ERR2221410.contigs.RAST.CDS.2570
   MetaNetX MNXR28719

83. isohexadecanoyl-glycerol-3-phosphate O-acyltransferase (G3PATI16), EC 2.3.1.15
   Glycerol 3-phosphate + H+ + fa6coa,Iso-C16:0 CoA Isohexadecanoyl-CoA => 1-isohexadecanoyl-sn-glycerol 3-phosphate (14-methyl-pentadecanoyl, iso-C16) + CoA  (cytosol)
   Genes: (ERR2221410.contigs.RAST.CDS.148 or ERR2221410.contigs.RAST.CDS.1901) and ERR2221410.contigs.RAST.CDS.2760
   MetaNetX MNXR28667

84. isohexadecanoyl-1-acylglycerol-3-phosphate O-acyltransferase (ACOAAGPATI16), EC 2.3.1.51
   1-isohexadecanoyl-sn-glycerol 3-phosphate (14-methyl-pentadecanoyl, iso-C16) + fa6coa,Iso-C16:0 CoA Isohexadecanoyl-CoA => CoA + H+ + 1,2-diisohexadecanoyl-sn-glycerol 3-phosphate (14-methyl-pentadecanoyl, iso-C16)  (cytosol)
   Genes: ERR2221410.contigs.RAST.CDS.901 or ERR2221410.contigs.RAST.CDS.2384
   MetaNetX MNXR28676

85. isohexadecanoyl-phosphatidate cytidylyltransferase (DASYNI16), EC 2.7.7.41
   CTP + H+ + 1,2-diisohexadecanoyl-sn-glycerol 3-phosphate (14-methyl-pentadecanoyl, iso-C16) => CDP-1,2-diisohexadecanoylglycerol (14-methyl-pentadecanoyl, iso-C16) + Diphosphate  (cytosol)
   Genes: ERR2221410.contigs.RAST.CDS.1822
   MetaNetX MNXR80506

86. isohexadecanoyl-CDPdiacylglycerolsn-glycerol-3-phosphate 3-phosphatidyltransferase (PGSAI16), EC 2.7.8.5
   CDP-1,2-diisohexadecanoylglycerol (14-methyl-pentadecanoyl, iso-C16) + Glycerol 3-phosphate => CMP + H+ + Phosphatidylglycerophosphate (14-methylpentadecanoyl, iso-C16)  (cytosol)
   Genes: ERR2221410.contigs.RAST.CDS.2570 or ERR2221410.contigs.RAST.CDS.1802
   MetaNetX MNXR28721

87. isoheptadecanoyl-glycerol-3-phosphate O-acyltransferase (G3PATI17), EC 2.3.1.15
   Glycerol 3-phosphate + fa11coa, Iso-C17:0 CoA Isoheptadecanoyl-CoA => 1-isoheptadecanoyl-sn-glycerol 3-phosphate (15-methyl-hexadecanoyl, iso-C17) + CoA  (cytosol)
   Genes: ERR2221410.contigs.RAST.CDS.2760 and (ERR2221410.contigs.RAST.CDS.148 or ERR2221410.contigs.RAST.CDS.1901)
   MetaNetX MNXR28662

88. isoheptadecanoyl-1-acylglycerol-3-phosphate O-acyltransferase (ACOAAGPATI17), EC 2.3.1.51
   1-isoheptadecanoyl-sn-glycerol 3-phosphate (15-methyl-hexadecanoyl, iso-C17) + fa11coa, Iso-C17:0 CoA Isoheptadecanoyl-CoA => CoA + 1,2-diisoheptadecanoyl-sn-glycerol 3-phosphate (15-methyl-hexadecanoyl, iso-C17)  (cytosol)
   Genes: ERR2221410.contigs.RAST.CDS.901 or ERR2221410.contigs.RAST.CDS.2384
   MetaNetX MNXR28672

89. isoheptadecanoyl-phosphatidate cytidylyltransferase (DASYNI17), EC 2.7.7.41
   CTP + H+ + 1,2-diisoheptadecanoyl-sn-glycerol 3-phosphate (15-methyl-hexadecanoyl, iso-C17) => CDP-1,2-diisoheptadecanoylglycerol (15-methyl-hexadecanoyl, iso-C17) + Diphosphate  (cytosol)
   Genes: ERR2221410.contigs.RAST.CDS.1822
   MetaNetX MNXR80501

90. isoheptadecanoyl-CDPdiacylglycerolsn-glycerol-3-phosphate 3-phosphatidyltransferase (PGSAI17), EC 2.7.8.5
   CDP-1,2-diisoheptadecanoylglycerol (15-methyl-hexadecanoyl, iso-C17) + Glycerol 3-phosphate => CMP + H+ + Phosphatidylglycerophosphate (15-methyl-hexadecanoyl, iso-C17)  (cytosol)
   Genes: ERR2221410.contigs.RAST.CDS.1802 or ERR2221410.contigs.RAST.CDS.2570
   MetaNetX MNXR28716

91. isoheptadecanoyl-Phosphatidylglycerophosphate phosphohydrolase (PGPPI17), EC 3.1.3.27
   H2O + Phosphatidylglycerophosphate (15-methyl-hexadecanoyl, iso-C17) => Phosphatidylglycerol (15-methyl-hexadecanoyl, iso-C17) + phosphate  (cytosol)
   MetaNetX MNXR28722

92. isoheptadecanoyl-CDPdiacylglycerol-serine O-phosphatidyltransferase (PSSAI17), EC 2.7.8.8
   CDP-1,2-diisoheptadecanoylglycerol (15-methyl-hexadecanoyl, iso-C17) + L-serine => CMP + H+ + Phosphatidylserine (15-methyl-hexadecanoyl, iso-C17)  (cytosol)
   MetaNetX MNXR28683

93. isoheptadecanoyl-phosphatidylserine decarboxylase (PSDI17), EC 4.1.1.65
   H+ + Phosphatidylserine (15-methyl-hexadecanoyl, iso-C17) => CO2 + Phosphatidylethanolamine (15-methyl-hexadecanoyl, iso-C17)  (cytosol)
   MetaNetX MNXR28689

94. glycerol-3-phosphate cytidylyltransferase (G3PCT), EC 2.7.7.39
   CTP + Glycerol 3-phosphate + H+ => CDPglycerol + Diphosphate  (cytosol)
   Genes: ERR2221410.contigs.RAST.CDS.853
   MetaNetX MNXR99874

95. Glycerol-3-Phosphate Dehydrogenase (NAD) (G3PD1), EC 1.1.1.94
   Glycerol 3-phosphate + NAD+ <=> Dihydroxyacetone phosphate + H+ + NADH  (cytosol)
   Genes: ERR2221410.contigs.RAST.CDS.1902
   MetaNetX MNXR2438

96. Alkaline Phosphatase (ALKP), EC 3.1.3.1
   Dihydroxyacetone phosphate + H2O => glycerone + phosphate  (cytosol)
   Genes: ERR2221410.contigs.RAST.CDS.1232
   MetaNetX MNXR662

97. glycerol-3-phosphate dehydrogenase (NADP) (G3PD2), EC 1.1.1.94
   Glycerol 3-phosphate + NADP+ => Dihydroxyacetone phosphate + H+ + NADPH  (cytosol)
   Genes: ERR2221410.contigs.RAST.CDS.1902
   Rhea 11099; KEGG R00844; MetaNetX MNXR99877

98. Phosphatidylserine syntase (n-C18:0) (PSSA180), EC 2.7.8.8
   CDP-1,2-dioctadecanoylglycerol + L-serine => CMP + H+ + phosphatidylserine (dioctadecanoyl, n-C18:0)  (cytosol)
   MetaNetX MNXR69817

99. Phosphatidylserine decarboxylase (n-C18:0) (PSD180), EC 4.1.1.65
   H+ + phosphatidylserine (dioctadecanoyl, n-C18:0) => CO2 + phosphatidylethanolamine (dioctadecanoyl, n-C18:0)  (cytosol)
   MetaNetX MNXR69806

100. anteisopentadecanoyl-UDP-glucosyltransferase (monoglucosyl) (AIPDUDPMG)
   1,2-Dianteisopentadecanoyl-sn-glycerol + UDPglucose <=> H+ + Monoglucosyl-1,2 dianteisopentadecanoylglycerol + UDP  (cytosol)
   Genes: ERR2221410.contigs.RAST.CDS.147
   MetaNetX MNXR80532

101. anteisopentadecanoyl-UDP-glucosyltransferase (diglucosyl) (AIPDUDPG)
   Monoglucosyl-1,2 dianteisopentadecanoylglycerol + UDPglucose <=> Diglucosyl-1,2 dianteisopentadecanoylglycerol + H+ + UDP  (cytosol)
   Genes: ERR2221410.contigs.RAST.CDS.147
   MetaNetX MNXR80523

102. Glycerophosphodiester Phosphodiesterase (Glycerophosphocholine) (GPDDA1), EC 3.1.4.2, 3.1.4.46
   sn-Glycero-3-phosphocholine + H2O => Choline + Glycerol 3-phosphate + H+  (cytosol)
   Genes: ERR2221410.contigs.RAST.CDS.2527
   Rhea 16064; KEGG R01030; MetaNetX MNXR100410

103. Lysophospholipase L1 (2-acylglycerophosphoethanolamine, n-C12:0) (LPLIPAL1E120), EC 3.1.1.5
   1-Acyl-sn-glycero-3-phosphoethanolamine (n-C12:0) + H2O => laurate + sn-Glycero-3-phosphoethanolamine + H+  (cytosol)
   Genes: ERR2221410.contigs.RAST.CDS.2112 or ERR2221410.contigs.RAST.CDS.405
   MetaNetX MNXR94194

104. Glycerophosphodiester phosphodiesterase (Glycerophosphoethanolamine) (GPDDA2), EC 3.1.4.46
   sn-Glycero-3-phosphoethanolamine + H2O => Ethanolamine + Glycerol 3-phosphate + H+  (cytosol)
   Genes: ERR2221410.contigs.RAST.CDS.2527
   MetaNetX MNXR2803

105. Lysophospholipase L1 (2-acylglycerophosphoethanolamine, n-C14:0) (LPLIPAL1E140), EC 3.1.1.5
   1-Acyl-sn-glycero-3-phosphoethanolamine (n-C14:0) + H2O => sn-Glycero-3-phosphoethanolamine + H+ + tetradecanoate (n-C14:0)  (cytosol)
   Genes: ERR2221410.contigs.RAST.CDS.2112 or ERR2221410.contigs.RAST.CDS.405
   MetaNetX MNXR3277

106. Lysophospholipase L1 (2-acylglycerophosphoethanolamine, n-C14:1) (LPLIPAL1E141), EC 3.1.1.5
   1-Acyl-sn-glycero-3-phosphoethanolamine (n-C14:1) + H2O => sn-Glycero-3-phosphoethanolamine + H+ + tetradecenoate (n-C14:1)  (cytosol)
   Genes: ERR2221410.contigs.RAST.CDS.2112 or ERR2221410.contigs.RAST.CDS.405
   MetaNetX MNXR94195

107. Lysophospholipase L1 (2-acylglycerophosphoethanolamine, n-C16:0) (LPLIPAL1E160), EC 3.1.1.5
   1-Acyl-sn-glycero-3-phosphoethanolamine (n-C16:0) + H2O => sn-Glycero-3-phosphoethanolamine + H+ + Hexadecanoate (n-C16:0)  (cytosol)
   Genes: ERR2221410.contigs.RAST.CDS.2112 or ERR2221410.contigs.RAST.CDS.405
   MetaNetX MNXR3279

108. Lysophospholipase L1 (2-acylglycerophosphoethanolamine, n-C16:1) (LPLIPAL1E161), EC 3.1.1.5
   1-Acyl-sn-glycero-3-phosphoethanolamine (n-C16:1) + H2O => sn-Glycero-3-phosphoethanolamine + H+ + Hexadecenoate (n-C16:1)  (cytosol)
   Genes: ERR2221410.contigs.RAST.CDS.2112 or ERR2221410.contigs.RAST.CDS.405
   MetaNetX MNXR94196

109. Lysophospholipase L1 (2-acylglycerophosphoethanolamine, n-C18:0) (LPLIPAL1E180), EC 3.1.1.5
   1-Acyl-sn-glycero-3-phosphoethanolamine (n-C18:0) + H2O => sn-Glycero-3-phosphoethanolamine + H+ + octadecanoate (n-C18:0)  (cytosol)
   Genes: ERR2221410.contigs.RAST.CDS.2112 or ERR2221410.contigs.RAST.CDS.405
   MetaNetX MNXR80382

110. Lysophospholipase L1 (2-acylglycerophosphoethanolamine, n-C18:1) (LPLIPAL1E181), EC 3.1.1.5
   1-Acyl-sn-glycero-3-phosphoethanolamine (n-C18:1) + H2O => sn-Glycero-3-phosphoethanolamine + H+ + octadecenoate (n-C18:1)  (cytosol)
   Genes: ERR2221410.contigs.RAST.CDS.2112 or ERR2221410.contigs.RAST.CDS.405
   MetaNetX MNXR80383

111. Lysophospholipase L1 (2-acylglycerophosphoglycerol, n-C12:0) (LPLIPAL1G120), EC 3.1.1.5
   1-Acyl-sn-glycero-3-phosphoglycerol (n-C12:0) + H2O => laurate + Glycerophosphoglycerol + H+  (cytosol)
   Genes: ERR2221410.contigs.RAST.CDS.2112 or ERR2221410.contigs.RAST.CDS.405
   MetaNetX MNXR94197

112. Glycerophosphodiester phosphodiesterase (Glycerophosphoglycerol) (GPDDA4), EC 3.1.4.46
   Glycerophosphoglycerol + H2O => Glycerol 3-phosphate + Glycerol + H+  (cytosol)
   Genes: ERR2221410.contigs.RAST.CDS.2527
   MetaNetX MNXR69183

113. Lysophospholipase L1 (2-acylglycerophosphoglycerol, n-C14:0) (LPLIPAL1G140), EC 3.1.1.5
   1-Acyl-sn-glycero-3-phosphoglycerol (n-C14:0) + H2O => Glycerophosphoglycerol + H+ + tetradecanoate (n-C14:0)  (cytosol)
   Genes: ERR2221410.contigs.RAST.CDS.2112 or ERR2221410.contigs.RAST.CDS.405
   MetaNetX MNXR94198

114. Lysophospholipase L1 (2-acylglycerophosphoglycerol, n-C14:1) (LPLIPAL1G141), EC 3.1.1.5
   1-Acyl-sn-glycero-3-phosphoglycerol (n-C14:1) + H2O => Glycerophosphoglycerol + H+ + tetradecenoate (n-C14:1)  (cytosol)
   Genes: ERR2221410.contigs.RAST.CDS.2112 or ERR2221410.contigs.RAST.CDS.405
   MetaNetX MNXR94199

115. Lysophospholipase L1 (2-acylglycerophosphoglycerol, n-C16:0) (LPLIPAL1G160), EC 3.1.1.5
   1-Acyl-sn-glycero-3-phosphoglycerol (n-C16:0) + H2O => Glycerophosphoglycerol + H+ + Hexadecanoate (n-C16:0)  (cytosol)
   Genes: ERR2221410.contigs.RAST.CDS.2112 or ERR2221410.contigs.RAST.CDS.405
   MetaNetX MNXR94200

116. Lysophospholipase L1 (2-acylglycerophosphoglycerol, n-C16:1) (LPLIPAL1G161), EC 3.1.1.5
   1-Acyl-sn-glycero-3-phosphoglycerol (n-C16:1) + H2O => Glycerophosphoglycerol + H+ + Hexadecenoate (n-C16:1)  (cytosol)
   Genes: ERR2221410.contigs.RAST.CDS.2112 or ERR2221410.contigs.RAST.CDS.405
   MetaNetX MNXR94201

117. Lysophospholipase L1 (2-acylglycerophosphoglycerol, n-C18:0) (LPLIPAL1G180), EC 3.1.1.5
   1-Acyl-sn-glycero-3-phosphoglycerol (n-C18:0) + H2O => Glycerophosphoglycerol + H+ + octadecanoate (n-C18:0)  (cytosol)
   Genes: ERR2221410.contigs.RAST.CDS.2112 or ERR2221410.contigs.RAST.CDS.405
   MetaNetX MNXR94202

118. Lysophospholipase L1 (2-acylglycerophosphoglycerol, n-C18:1) (LPLIPAL1G181), EC 3.1.1.5
   1-Acyl-sn-glycero-3-phosphoglycerol (n-C18:1) + H2O => Glycerophosphoglycerol + H+ + octadecenoate (n-C18:1)  (cytosol)
   Genes: ERR2221410.contigs.RAST.CDS.2112 or ERR2221410.contigs.RAST.CDS.405
   MetaNetX MNXR69346

119. Lysophospholipase L2 (2-acylglycerophosphotidate, n-C12:0) (LPLIPAL2A120), EC 3.1.1.5
   2-dodecanoyl-sn-glycerol 3-phosphate + H2O => laurate + Glycerol 3-phosphate + 2 H+  (cytosol)
   Genes: ERR2221410.contigs.RAST.CDS.2112 or ERR2221410.contigs.RAST.CDS.405
   MetaNetX MNXR69347

120. Lysophospholipase L2 (2-acylglycerophosphotidate, n-C14:0) (LPLIPAL2A140), EC 3.1.1.5
   2-tetradecanoyl-sn-glycerol 3-phosphate + H2O => Glycerol 3-phosphate + 2 H+ + tetradecanoate (n-C14:0)  (cytosol)
   Genes: ERR2221410.contigs.RAST.CDS.2112 or ERR2221410.contigs.RAST.CDS.405
   MetaNetX MNXR69348

121. Lysophospholipase L2 (2-acylglycerophosphotidate, n-C14:1) (LPLIPAL2A141), EC 3.1.1.5
   2-tetradec-7-enoyl-sn-glycerol 3-phosphate + H2O => Glycerol 3-phosphate + 2 H+ + tetradecenoate (n-C14:1)  (cytosol)
   Genes: ERR2221410.contigs.RAST.CDS.2112 or ERR2221410.contigs.RAST.CDS.405
   MetaNetX MNXR69349

122. Lysophospholipase L2 (2-acylglycerophosphotidate, n-C16:0) (LPLIPAL2A160), EC 3.1.1.5
   2-hexadecanoyl-sn-glycerol 3-phosphate + H2O => Glycerol 3-phosphate + 2 H+ + Hexadecanoate (n-C16:0)  (cytosol)
   Genes: ERR2221410.contigs.RAST.CDS.2112 or ERR2221410.contigs.RAST.CDS.405
   MetaNetX MNXR83224

123. Lysophospholipase L2 (2-acylglycerophosphotidate, n-C16:1) (LPLIPAL2A161), EC 3.1.1.5
   2-hexadec-9-enoyl-sn-glycerol 3-phosphate + H2O => Glycerol 3-phosphate + 2 H+ + Hexadecenoate (n-C16:1)  (cytosol)
   Genes: ERR2221410.contigs.RAST.CDS.2112 or ERR2221410.contigs.RAST.CDS.405
   MetaNetX MNXR80385

124. Lysophospholipase L2 (2-acylglycerophosphotidate, n-C18:0) (LPLIPAL2A180), EC 3.1.1.5
   2-octadecanoyl-sn-glycerol 3-phosphate + H2O => Glycerol 3-phosphate + 2 H+ + octadecanoate (n-C18:0)  (cytosol)
   Genes: ERR2221410.contigs.RAST.CDS.2112 or ERR2221410.contigs.RAST.CDS.405
   MetaNetX MNXR83225

125. Lysophospholipase L2 (2-acylglycerophosphotidate, n-C18:1) (LPLIPAL2A181), EC 3.1.1.5
   2-octadec-11-enoyl-sn-glycerol 3-phosphate + H2O => Glycerol 3-phosphate + 2 H+ + octadecenoate (n-C18:1)  (cytosol)
   Genes: ERR2221410.contigs.RAST.CDS.2112 or ERR2221410.contigs.RAST.CDS.405
   MetaNetX MNXR69352

126. Lysophospholipase L2 (2-acylglycerophosphoethanolamine, n-C12:0) (LPLIPAL2E120), EC 3.1.1.5
   2-Acyl-sn-glycero-3-phosphoethanolamine (n-C12:0) + H2O => laurate + sn-Glycero-3-phosphoethanolamine + H+  (cytosol)
   Genes: ERR2221410.contigs.RAST.CDS.2112 or ERR2221410.contigs.RAST.CDS.405
   MetaNetX MNXR94217

127. Lysophospholipase L2 (2-acylglycerophosphoethanolamine, n-C14:0) (LPLIPAL2E140), EC 3.1.1.5
   2-Acyl-sn-glycero-3-phosphoethanolamine (n-C14:0) + H2O => sn-Glycero-3-phosphoethanolamine + H+ + tetradecanoate (n-C14:0)  (cytosol)
   Genes: ERR2221410.contigs.RAST.CDS.2112 or ERR2221410.contigs.RAST.CDS.405
   MetaNetX MNXR3312

128. Lysophospholipase L2 (2-acylglycerophosphoethanolamine, n-C14:1) (LPLIPAL2E141), EC 3.1.1.5
   2-Acyl-sn-glycero-3-phosphoethanolamine (n-C14:1) + H2O => sn-Glycero-3-phosphoethanolamine + H+ + tetradecenoate (n-C14:1)  (cytosol)
   Genes: ERR2221410.contigs.RAST.CDS.2112 or ERR2221410.contigs.RAST.CDS.405
   MetaNetX MNXR94218

129. Lysophospholipase L2 (2-acylglycerophosphoethanolamine, n-C16:0) (LPLIPAL2E160), EC 3.1.1.5
   2-Acyl-sn-glycero-3-phosphoethanolamine (n-C16:0) + H2O => sn-Glycero-3-phosphoethanolamine + H+ + Hexadecanoate (n-C16:0)  (cytosol)
   Genes: ERR2221410.contigs.RAST.CDS.2112 or ERR2221410.contigs.RAST.CDS.405
   MetaNetX MNXR69370

130. Lysophospholipase L2 (2-acylglycerophosphoethanolamine, n-C16:1) (LPLIPAL2E161), EC 3.1.1.5
   2-Acyl-sn-glycero-3-phosphoethanolamine (n-C16:1) + H2O => sn-Glycero-3-phosphoethanolamine + H+ + Hexadecenoate (n-C16:1)  (cytosol)
   Genes: ERR2221410.contigs.RAST.CDS.2112 or ERR2221410.contigs.RAST.CDS.405
   MetaNetX MNXR94219

131. Lysophospholipase L2 (2-acylglycerophosphoethanolamine, n-C18:0) (LPLIPAL2E180), EC 3.1.1.5
   2-Acyl-sn-glycero-3-phosphoethanolamine (n-C18:0) + H2O => sn-Glycero-3-phosphoethanolamine + H+ + octadecanoate (n-C18:0)  (cytosol)
   Genes: ERR2221410.contigs.RAST.CDS.2112 or ERR2221410.contigs.RAST.CDS.405
   MetaNetX MNXR69371

132. Lysophospholipase L2 (2-acylglycerophosphoethanolamine, n-C18:1) (LPLIPAL2E181), EC 3.1.1.5
   2-Acyl-sn-glycero-3-phosphoethanolamine (n-C18:1) + H2O => sn-Glycero-3-phosphoethanolamine + H+ + octadecenoate (n-C18:1)  (cytosol)
   Genes: ERR2221410.contigs.RAST.CDS.2112 or ERR2221410.contigs.RAST.CDS.405
   MetaNetX MNXR94220

133. Lysophospholipase L2 (2-acylglycerophosphoglycerol, n-C12:0) (LPLIPAL2G120), EC 3.1.1.5
   2-Acyl-sn-glycero-3-phosphoglycerol (n-C12:0) + H2O => laurate + Glycerophosphoglycerol + H+  (cytosol)
   Genes: ERR2221410.contigs.RAST.CDS.2112 or ERR2221410.contigs.RAST.CDS.405
   MetaNetX MNXR94221

134. Lysophospholipase L2 (2-acylglycerophosphoglycerol, n-C14:0) (LPLIPAL2G140), EC 3.1.1.5
   2-Acyl-sn-glycero-3-phosphoglycerol (n-C14:0) + H2O => Glycerophosphoglycerol + H+ + tetradecanoate (n-C14:0)  (cytosol)
   Genes: ERR2221410.contigs.RAST.CDS.2112 or ERR2221410.contigs.RAST.CDS.405
   MetaNetX MNXR94222

135. Lysophospholipase L2 (2-acylglycerophosphoglycerol, n-C14:1) (LPLIPAL2G141), EC 3.1.1.5
   2-Acyl-sn-glycero-3-phosphoglycerol (n-C14:1) + H2O => Glycerophosphoglycerol + H+ + tetradecenoate (n-C14:1)  (cytosol)
   Genes: ERR2221410.contigs.RAST.CDS.2112 or ERR2221410.contigs.RAST.CDS.405
   MetaNetX MNXR94223

136. Lysophospholipase L2 (2-acylglycerophosphoglycerol, n-C16:0) (LPLIPAL2G160), EC 3.1.1.5
   2-Acyl-sn-glycero-3-phosphoglycerol (n-C16:0) + H2O => Glycerophosphoglycerol + H+ + Hexadecanoate (n-C16:0)  (cytosol)
   Genes: ERR2221410.contigs.RAST.CDS.2112 or ERR2221410.contigs.RAST.CDS.405
   MetaNetX MNXR94224

137. Lysophospholipase L2 (2-acylglycerophosphoglycerol, n-C16:1) (LPLIPAL2G161), EC 3.1.1.5
   2-Acyl-sn-glycero-3-phosphoglycerol (n-C16:1) + H2O => Glycerophosphoglycerol + H+ + Hexadecenoate (n-C16:1)  (cytosol)
   Genes: ERR2221410.contigs.RAST.CDS.2112 or ERR2221410.contigs.RAST.CDS.405
   MetaNetX MNXR94225

138. Lysophospholipase L2 (2-acylglycerophosphoglycerol, n-C18:0) (LPLIPAL2G180), EC 3.1.1.5
   2-Acyl-sn-glycero-3-phosphoglycerol (n-C18:0) + H2O => Glycerophosphoglycerol + H+ + octadecanoate (n-C18:0)  (cytosol)
   Genes: ERR2221410.contigs.RAST.CDS.2112 or ERR2221410.contigs.RAST.CDS.405
   MetaNetX MNXR94226

139. Lysophospholipase L2 (2-acylglycerophosphoglycerol, n-C18:1) (LPLIPAL2G181), EC 3.1.1.5
   2-Acyl-sn-glycero-3-phosphoglycerol (n-C18:1) + H2O => Glycerophosphoglycerol + H+ + octadecenoate (n-C18:1)  (cytosol)
   Genes: ERR2221410.contigs.RAST.CDS.2112 or ERR2221410.contigs.RAST.CDS.405
   MetaNetX MNXR94227